Recon 2.2 (macsbio/efmviz): Transport, lysosomal (part 1 of 2)
Organism: an organism or community that the file does not name
151 reactions and 29 genes.

1. 5-glutamyl-10FTHF transport, lysosomal
   10-formyltetrahydrofolate-[Glu](5) [cytoplasm] => 10-formyltetrahydrofolate-[Glu](5) [lysosome]
   Note: NOTES: carrier-mediated transport - but which and how is unknown IT

2. 6-glutamyl-10FTHF transport, lysosomal
   10-formyltetrahydrofolate-[Glu](6) [cytoplasm] => 10-formyltetrahydrofolate-[Glu](6) [lysosome]
   Note: NOTES: carrier-mediated transport - but which and how is unknown IT

3. 7-glutamyl-10FTHF transport, lysosomal
   10-formyltetrahydrofolate-[Glu](7) [cytoplasm] => 10-formyltetrahydrofolate-[Glu](7) [lysosome]
   Note: NOTES: carrier-mediated transport - but which and how is unknown IT

4. 5-glutamyl-DHF transport, lysosomal
   pentaglutamyl folate (DHF) [cytoplasm] => pentaglutamyl folate (DHF) [lysosome]
   Note: NOTES: carrier-mediated transport - but which and how is unknown IT

5. 5-glutamyl-THF transport, lysosomal
   pentaglutamyl folate (THF) [cytoplasm] => pentaglutamyl folate (THF) [lysosome]
   Note: NOTES: carrier-mediated transport - but which and how is unknown IT

6. 6-glutamyl-DHF transport, lysosomal
   hexaglutamyl folate (DHF) [cytoplasm] => hexaglutamyl folate (DHF) [lysosome]
   Note: NOTES: carrier-mediated transport - but which and how is unknown IT

7. 6-glutamyl-THF transport, lysosomal
   hexaglutamyl folate (THF) [cytoplasm] => hexaglutamyl folate (THF) [lysosome]
   Note: NOTES: carrier-mediated transport - but which and how is unknown IT

8. 7-glutamyl-DHF transport, lysosomal
   heptaglutamyl folate (DHF) [cytoplasm] => heptaglutamyl folate (DHF) [lysosome]
   Note: NOTES: carrier-mediated transport - but which and how is unknown IT

9. 7-glutamyl-THF transport, lysosomal
   heptaglutamyl folate (THF) [cytoplasm] => heptaglutamyl folate (THF) [lysosome]
   Note: NOTES: carrier-mediated transport - but which and how is unknown IT

10. N-acetyl-galactosamine lysosomal efflux
   N-acetyl-D-galactosamine [lysosome] => N-acetyl-D-galactosamine [cytoplasm]

11. N-acetyl-glucosamine lysosomal efflux
   aldehydo-N-acetyl-D-glucosamine [lysosome] => aldehydo-N-acetyl-D-glucosamine [cytoplasm]

12. V-type ATPase, H+ transporting, lysosomal, EC 3.6.3.14
   =>
   Genes: (HGNC:11647 and HGNC:13527 and HGNC:13724 and HGNC:16832 and HGNC:18125 and HGNC:18264 and HGNC:18265 and HGNC:18303 and HGNC:851 and HGNC:853 and HGNC:855 and HGNC:861 and HGNC:863) or (HGNC:11647 and HGNC:13527 and HGNC:13724 and HGNC:16832 and HGNC:18125 and HGNC:18264 and HGNC:18265 and HGNC:18303 and HGNC:851 and HGNC:854 and HGNC:855 and HGNC:861 and HGNC:863) or (HGNC:11647 and HGNC:13527 and HGNC:13724 and HGNC:16832 and HGNC:18125 and HGNC:18264 and HGNC:18303 and HGNC:851 and HGNC:853 and HGNC:855 and HGNC:861 and HGNC:862 and HGNC:863) or (HGNC:11647 and HGNC:13527 and HGNC:13724 and HGNC:16832 and HGNC:18125 and HGNC:18264 and HGNC:18303 and HGNC:851 and HGNC:853 and HGNC:855 and HGNC:861 and HGNC:863 and HGNC:864) or (HGNC:11647 and HGNC:13527 and HGNC:13724 and HGNC:16832 and HGNC:18125 and HGNC:18264 and HGNC:18303 and HGNC:851 and HGNC:854 and HGNC:855 and HGNC:861 and HGNC:862 and HGNC:863) or (HGNC:11647 and HGNC:13527 and HGNC:13724 and HGNC:16832 and HGNC:18125 and HGNC:18264 and HGNC:18303 and HGNC:851 and HGNC:854 and HGNC:855 and HGNC:861 and HGNC:863 and HGNC:864) or (HGNC:11647 and HGNC:13527 and HGNC:13724 and HGNC:16832 and HGNC:18125 and HGNC:18265 and HGNC:18303 and HGNC:851 and HGNC:853 and HGNC:855 and HGNC:856 and HGNC:861 and HGNC:863) or (HGNC:11647 and HGNC:13527 and HGNC:13724 and HGNC:16832 and HGNC:18125 and HGNC:18265 and HGNC:18303 and HGNC:851 and HGNC:854 and HGNC:855 and HGNC:856 and HGNC:861 and HGNC:863) or (HGNC:11647 and HGNC:13527 and HGNC:13724 and HGNC:16832 and HGNC:18125 and HGNC:18303 and HGNC:851 and HGNC:853 and HGNC:855 and HGNC:856 and HGNC:861 and HGNC:862 and HGNC:863) or (HGNC:11647 and HGNC:13527 and HGNC:13724 and HGNC:16832 and HGNC:18125 and HGNC:18303 and HGNC:851 and HGNC:853 and HGNC:855 and HGNC:856 and HGNC:861 and HGNC:863 and HGNC:864) or (HGNC:11647 and HGNC:13527 and HGNC:13724 and HGNC:16832 and HGNC:18125 and HGNC:18303 and HGNC:851 and HGNC:854 and HGNC:855 and HGNC:856 and HGNC:861 and HGNC:862 and HGNC:863) or (HGNC:11647 and HGNC:13527 and HGNC:13724 and HGNC:16832 and HGNC:18125 and HGNC:18303 and HGNC:851 and HGNC:854 and HGNC:855 and HGNC:856 and HGNC:861 and HGNC:863 and HGNC:864) or (HGNC:11647 and HGNC:13527 and HGNC:13724 and HGNC:16832 and HGNC:18264 and HGNC:18265 and HGNC:18303 and HGNC:851 and HGNC:853 and HGNC:855 and HGNC:857 and HGNC:861 and HGNC:863) or (HGNC:11647 and HGNC:13527 and HGNC:13724 and HGNC:16832 and HGNC:18264 and HGNC:18265 and HGNC:18303 and HGNC:851 and HGNC:854 and HGNC:855 and HGNC:857 and HGNC:861 and HGNC:863) or (HGNC:11647 and HGNC:13527 and HGNC:13724 and HGNC:16832 and HGNC:18264 and HGNC:18303 and HGNC:851 and HGNC:853 and HGNC:855 and HGNC:857 and HGNC:861 and HGNC:862 and HGNC:863) or (HGNC:11647 and HGNC:13527 and HGNC:13724 and HGNC:16832 and HGNC:18264 and HGNC:18303 and HGNC:851 and HGNC:853 and HGNC:855 and HGNC:857 and HGNC:861 and HGNC:863 and HGNC:864) or (HGNC:11647 and HGNC:13527 and HGNC:13724 and HGNC:16832 and HGNC:18264 and HGNC:18303 and HGNC:851 and HGNC:854 and HGNC:855 and HGNC:857 and HGNC:861 and HGNC:862 and HGNC:863) or (HGNC:11647 and HGNC:13527 and HGNC:13724 and HGNC:16832 and HGNC:18264 and HGNC:18303 and HGNC:851 and HGNC:854 and HGNC:855 and HGNC:857 and HGNC:861 and HGNC:863 and HGNC:864) or (HGNC:11647 and HGNC:13527 and HGNC:13724 and HGNC:16832 and HGNC:18265 and HGNC:18303 and HGNC:851 and HGNC:853 and HGNC:855 and HGNC:856 and HGNC:857 and HGNC:861 and HGNC:863) or (HGNC:11647 and HGNC:13527 and HGNC:13724 and HGNC:16832 and HGNC:18265 and HGNC:18303 and HGNC:851 and HGNC:854 and HGNC:855 and HGNC:856 and HGNC:857 and HGNC:861 and HGNC:863) or (HGNC:11647 and HGNC:13527 and HGNC:13724 and HGNC:16832 and HGNC:18303 and HGNC:851 and HGNC:853 and HGNC:855 and HGNC:856 and HGNC:857 and HGNC:861 and HGNC:862 and HGNC:863) or (HGNC:11647 and HGNC:13527 and HGNC:13724 and HGNC:16832 and HGNC:18303 and HGNC:851 and HGNC:853 and HGNC:855 and HGNC:856 and HGNC:857 and HGNC:861 and HGNC:863 and HGNC:864) or (HGNC:11647 and HGNC:13527 and HGNC:13724 and HGNC:16832 and HGNC:18303 and HGNC:851 and HGNC:854 and HGNC:855 and HGNC:856 and HGNC:857 and HGNC:861 and HGNC:862 and HGNC:863) or (HGNC:11647 and HGNC:13527 and HGNC:13724 and HGNC:16832 and HGNC:18303 and HGNC:851 and HGNC:854 and HGNC:855 and HGNC:856 and HGNC:857 and HGNC:861 and HGNC:863 and HGNC:864) or (HGNC:11647 and HGNC:13527 and HGNC:16832 and HGNC:18125 and HGNC:18264 and HGNC:18265 and HGNC:18266 and HGNC:18303 and HGNC:851 and HGNC:853 and HGNC:855 and HGNC:861 and HGNC:863) or (HGNC:11647 and HGNC:13527 and HGNC:16832 and HGNC:18125 and HGNC:18264 and HGNC:18265 and HGNC:18266 and HGNC:18303 and HGNC:851 and HGNC:854 and HGNC:855 and HGNC:861 and HGNC:863) or (HGNC:11647 and HGNC:13527 and HGNC:16832 and HGNC:18125 and HGNC:18264 and HGNC:18266 and HGNC:18303 and HGNC:851 and HGNC:853 and HGNC:855 and HGNC:861 and HGNC:862 and HGNC:863) or (HGNC:11647 and HGNC:13527 and HGNC:16832 and HGNC:18125 and HGNC:18264 and HGNC:18266 and HGNC:18303 and HGNC:851 and HGNC:853 and HGNC:855 and HGNC:861 and HGNC:863 and HGNC:864) or (HGNC:11647 and HGNC:13527 and HGNC:16832 and HGNC:18125 and HGNC:18264 and HGNC:18266 and HGNC:18303 and HGNC:851 and HGNC:854 and HGNC:855 and HGNC:861 and HGNC:862 and HGNC:863) or (HGNC:11647 and HGNC:13527 and HGNC:16832 and HGNC:18125 and HGNC:18264 and HGNC:18266 and HGNC:18303 and HGNC:851 and HGNC:854 and HGNC:855 and HGNC:861 and HGNC:863 and HGNC:864) or (HGNC:11647 and HGNC:13527 and HGNC:16832 and HGNC:18125 and HGNC:18265 and HGNC:18266 and HGNC:18303 and HGNC:851 and HGNC:853 and HGNC:855 and HGNC:856 and HGNC:861 and HGNC:863) or (HGNC:11647 and HGNC:13527 and HGNC:16832 and HGNC:18125 and HGNC:18265 and HGNC:18266 and HGNC:18303 and HGNC:851 and HGNC:854 and HGNC:855 and HGNC:856 and HGNC:861 and HGNC:863) or (HGNC:11647 and HGNC:13527 and HGNC:16832 and HGNC:18125 and HGNC:18266 and HGNC:18303 and HGNC:851 and HGNC:853 and HGNC:855 and HGNC:856 and HGNC:861 and HGNC:862 and HGNC:863) or (HGNC:11647 and HGNC:13527 and HGNC:16832 and HGNC:18125 and HGNC:18266 and HGNC:18303 and HGNC:851 and HGNC:853 and HGNC:855 and HGNC:856 and HGNC:861 and HGNC:863 and HGNC:864) or (HGNC:11647 and HGNC:13527 and HGNC:16832 and HGNC:18125 and HGNC:18266 and HGNC:18303 and HGNC:851 and HGNC:854 and HGNC:855 and HGNC:856 and HGNC:861 and HGNC:862 and HGNC:863) or (HGNC:11647 and HGNC:13527 and HGNC:16832 and HGNC:18125 and HGNC:18266 and HGNC:18303 and HGNC:851 and HGNC:854 and HGNC:855 and HGNC:856 and HGNC:861 and HGNC:863 and HGNC:864) or (HGNC:11647 and HGNC:13527 and HGNC:16832 and HGNC:18264 and HGNC:18265 and HGNC:18266 and HGNC:18303 and HGNC:851 and HGNC:853 and HGNC:855 and HGNC:857 and HGNC:861 and HGNC:863) or (HGNC:11647 and HGNC:13527 and HGNC:16832 and HGNC:18264 and HGNC:18265 and HGNC:18266 and HGNC:18303 and HGNC:851 and HGNC:854 and HGNC:855 and HGNC:857 and HGNC:861 and HGNC:863) or (HGNC:11647 and HGNC:13527 and HGNC:16832 and HGNC:18264 and HGNC:18266 and HGNC:18303 and HGNC:851 and HGNC:853 and HGNC:855 and HGNC:857 and HGNC:861 and HGNC:862 and HGNC:863) or (HGNC:11647 and HGNC:13527 and HGNC:16832 and HGNC:18264 and HGNC:18266 and HGNC:18303 and HGNC:851 and HGNC:853 and HGNC:855 and HGNC:857 and HGNC:861 and HGNC:863 and HGNC:864) or (HGNC:11647 and HGNC:13527 and HGNC:16832 and HGNC:18264 and HGNC:18266 and HGNC:18303 and HGNC:851 and HGNC:854 and HGNC:855 and HGNC:857 and HGNC:861 and HGNC:862 and HGNC:863) or (HGNC:11647 and HGNC:13527 and HGNC:16832 and HGNC:18264 and HGNC:18266 and HGNC:18303 and HGNC:851 and HGNC:854 and HGNC:855 and HGNC:857 and HGNC:861 and HGNC:863 and HGNC:864) or (HGNC:11647 and HGNC:13527 and HGNC:16832 and HGNC:18265 and HGNC:18266 and HGNC:18303 and HGNC:851 and HGNC:853 and HGNC:855 and HGNC:856 and HGNC:857 and HGNC:861 and HGNC:863) or (HGNC:11647 and HGNC:13527 and HGNC:16832 and HGNC:18265 and HGNC:18266 and HGNC:18303 and HGNC:851 and HGNC:854 and HGNC:855 and HGNC:856 and HGNC:857 and HGNC:861 and HGNC:863) or (HGNC:11647 and HGNC:13527 and HGNC:16832 and HGNC:18266 and HGNC:18303 and HGNC:851 and HGNC:853 and HGNC:855 and HGNC:856 and HGNC:857 and HGNC:861 and HGNC:862 and HGNC:863) or (HGNC:11647 and HGNC:13527 and HGNC:16832 and HGNC:18266 and HGNC:18303 and HGNC:851 and HGNC:853 and HGNC:855 and HGNC:856 and HGNC:857 and HGNC:861 and HGNC:863 and HGNC:864) or (HGNC:11647 and HGNC:13527 and HGNC:16832 and HGNC:18266 and HGNC:18303 and HGNC:851 and HGNC:854 and HGNC:855 and HGNC:856 and HGNC:857 and HGNC:861 and HGNC:862 and HGNC:863) or (HGNC:11647 and HGNC:13527 and HGNC:16832 and HGNC:18266 and HGNC:18303 and HGNC:851 and HGNC:854 and HGNC:855 and HGNC:856 and HGNC:857 and HGNC:861 and HGNC:863 and HGNC:864) or (HGNC:13527 and HGNC:13724 and HGNC:16832 and HGNC:18125 and HGNC:18264 and HGNC:18265 and HGNC:18303 and HGNC:18481 and HGNC:851 and HGNC:853 and HGNC:855 and HGNC:861 and HGNC:863) or (HGNC:13527 and HGNC:13724 and HGNC:16832 and HGNC:18125 and HGNC:18264 and HGNC:18265 and HGNC:18303 and HGNC:18481 and HGNC:851 and HGNC:854 and HGNC:855 and HGNC:861 and HGNC:863) or (HGNC:13527 and HGNC:13724 and HGNC:16832 and HGNC:18125 and HGNC:18264 and HGNC:18265 and HGNC:18303 and HGNC:851 and HGNC:853 and HGNC:855 and HGNC:861 and HGNC:863 and HGNC:865) or (HGNC:13527 and HGNC:13724 and HGNC:16832 and HGNC:18125 and HGNC:18264 and HGNC:18265 and HGNC:18303 and HGNC:851 and HGNC:853 and HGNC:855 and HGNC:861 and HGNC:863 and HGNC:866) or (HGNC:13527 and HGNC:13724 and HGNC:16832 and HGNC:18125 and HGNC:18264 and HGNC:18265 and HGNC:18303 and HGNC:851 and HGNC:854 and HGNC:855 and HGNC:861 and HGNC:863 and HGNC:865) or (HGNC:13527 and HGNC:13724 and HGNC:16832 and HGNC:18125 and HGNC:18264 and HGNC:18265 and HGNC:18303 and HGNC:851 and HGNC:854 and HGNC:855 and HGNC:861 and HGNC:863 and HGNC:866) or (HGNC:13527 and HGNC:13724 and HGNC:16832 and HGNC:18125 and HGNC:18264 and HGNC:18303 and HGNC:18481 and HGNC:851 and HGNC:853 and HGNC:855 and HGNC:861 and HGNC:862 and HGNC:863) or (HGNC:13527 and HGNC:13724 and HGNC:16832 and HGNC:18125 and HGNC:18264 and HGNC:18303 and HGNC:18481 and HGNC:851 and HGNC:853 and HGNC:855 and HGNC:861 and HGNC:863 and HGNC:864) or (HGNC:13527 and HGNC:13724 and HGNC:16832 and HGNC:18125 and HGNC:18264 and HGNC:18303 and HGNC:18481 and HGNC:851 and HGNC:854 and HGNC:855 and HGNC:861 and HGNC:862 and HGNC:863) or (HGNC:13527 and HGNC:13724 and HGNC:16832 and HGNC:18125 and HGNC:18264 and HGNC:18303 and HGNC:18481 and HGNC:851 and HGNC:854 and HGNC:855 and HGNC:861 and HGNC:863 and HGNC:864) or (HGNC:13527 and HGNC:13724 and HGNC:16832 and HGNC:18125 and HGNC:18264 and HGNC:18303 and HGNC:851 and HGNC:853 and HGNC:855 and HGNC:861 and HGNC:862 and HGNC:863 and HGNC:865) or (HGNC:13527 and HGNC:13724 and HGNC:16832 and HGNC:18125 and HGNC:18264 and HGNC:18303 and HGNC:851 and HGNC:853 and HGNC:855 and HGNC:861 and HGNC:862 and HGNC:863 and HGNC:866) or (HGNC:13527 and HGNC:13724 and HGNC:16832 and HGNC:18125 and HGNC:18264 and HGNC:18303 and HGNC:851 and HGNC:853 and HGNC:855 and HGNC:861 and HGNC:863 and HGNC:864 and HGNC:865) or (HGNC:13527 and HGNC:13724 and HGNC:16832 and HGNC:18125 and HGNC:18264 and HGNC:18303 and HGNC:851 and HGNC:853 and HGNC:855 and HGNC:861 and HGNC:863 and HGNC:864 and HGNC:866) or (HGNC:13527 and HGNC:13724 and HGNC:16832 and HGNC:18125 and HGNC:18264 and HGNC:18303 and HGNC:851 and HGNC:854 and HGNC:855 and HGNC:861 and HGNC:862 and HGNC:863 and HGNC:865) or (HGNC:13527 and HGNC:13724 and HGNC:16832 and HGNC:18125 and HGNC:18264 and HGNC:18303 and HGNC:851 and HGNC:854 and HGNC:855 and HGNC:861 and HGNC:862 and HGNC:863 and HGNC:866) or (HGNC:13527 and HGNC:13724 and HGNC:16832 and HGNC:18125 and HGNC:18264 and HGNC:18303 and HGNC:851 and HGNC:854 and HGNC:855 and HGNC:861 and HGNC:863 and HGNC:864 and HGNC:865) or (HGNC:13527 and HGNC:13724 and HGNC:16832 and HGNC:18125 and HGNC:18264 and HGNC:18303 and HGNC:851 and HGNC:854 and HGNC:855 and HGNC:861 and HGNC:863 and HGNC:864 and HGNC:866) or (HGNC:13527 and HGNC:13724 and HGNC:16832 and HGNC:18125 and HGNC:18265 and HGNC:18303 and HGNC:18481 and HGNC:851 and HGNC:853 and HGNC:855 and HGNC:856 and HGNC:861 and HGNC:863) or (HGNC:13527 and HGNC:13724 and HGNC:16832 and HGNC:18125 and HGNC:18265 and HGNC:18303 and HGNC:18481 and HGNC:851 and HGNC:854 and HGNC:855 and HGNC:856 and HGNC:861 and HGNC:863) or (HGNC:13527 and HGNC:13724 and HGNC:16832 and HGNC:18125 and HGNC:18265 and HGNC:18303 and HGNC:851 and HGNC:853 and HGNC:855 and HGNC:856 and HGNC:861 and HGNC:863 and HGNC:865) or (HGNC:13527 and HGNC:13724 and HGNC:16832 and HGNC:18125 and HGNC:18265 and HGNC:18303 and HGNC:851 and HGNC:853 and HGNC:855 and HGNC:856 and HGNC:861 and HGNC:863 and HGNC:866) or (HGNC:13527 and HGNC:13724 and HGNC:16832 and HGNC:18125 and HGNC:18265 and HGNC:18303 and HGNC:851 and HGNC:854 and HGNC:855 and HGNC:856 and HGNC:861 and HGNC:863 and HGNC:865) or (HGNC:13527 and HGNC:13724 and HGNC:16832 and HGNC:18125 and HGNC:18265 and HGNC:18303 and HGNC:851 and HGNC:854 and HGNC:855 and HGNC:856 and HGNC:861 and HGNC:863 and HGNC:866) or (HGNC:13527 and HGNC:13724 and HGNC:16832 and HGNC:18125 and HGNC:18303 and HGNC:18481 and HGNC:851 and HGNC:853 and HGNC:855 and HGNC:856 and HGNC:861 and HGNC:862 and HGNC:863) or (HGNC:13527 and HGNC:13724 and HGNC:16832 and HGNC:18125 and HGNC:18303 and HGNC:18481 and HGNC:851 and HGNC:853 and HGNC:855 and HGNC:856 and HGNC:861 and HGNC:863 and HGNC:864) or (HGNC:13527 and HGNC:13724 and HGNC:16832 and HGNC:18125 and HGNC:18303 and HGNC:18481 and HGNC:851 and HGNC:854 and HGNC:855 and HGNC:856 and HGNC:861 and HGNC:862 and HGNC:863) or (HGNC:13527 and HGNC:13724 and HGNC:16832 and HGNC:18125 and HGNC:18303 and HGNC:18481 and HGNC:851 and HGNC:854 and HGNC:855 and HGNC:856 and HGNC:861 and HGNC:863 and HGNC:864) or (HGNC:13527 and HGNC:13724 and HGNC:16832 and HGNC:18125 and HGNC:18303 and HGNC:851 and HGNC:853 and HGNC:855 and HGNC:856 and HGNC:861 and HGNC:862 and HGNC:863 and HGNC:865) or (HGNC:13527 and HGNC:13724 and HGNC:16832 and HGNC:18125 and HGNC:18303 and HGNC:851 and HGNC:853 and HGNC:855 and HGNC:856 and HGNC:861 and HGNC:862 and HGNC:863 and HGNC:866) or (HGNC:13527 and HGNC:13724 and HGNC:16832 and HGNC:18125 and HGNC:18303 and HGNC:851 and HGNC:853 and HGNC:855 and HGNC:856 and HGNC:861 and HGNC:863 and HGNC:864 and HGNC:865) or (HGNC:13527 and HGNC:13724 and HGNC:16832 and HGNC:18125 and HGNC:18303 and HGNC:851 and HGNC:853 and HGNC:855 and HGNC:856 and HGNC:861 and HGNC:863 and HGNC:864 and HGNC:866) or (HGNC:13527 and HGNC:13724 and HGNC:16832 and HGNC:18125 and HGNC:18303 and HGNC:851 and HGNC:854 and HGNC:855 and HGNC:856 and HGNC:861 and HGNC:862 and HGNC:863 and HGNC:865) or (HGNC:13527 and HGNC:13724 and HGNC:16832 and HGNC:18125 and HGNC:18303 and HGNC:851 and HGNC:854 and HGNC:855 and HGNC:856 and HGNC:861 and HGNC:862 and HGNC:863 and HGNC:866) or (HGNC:13527 and HGNC:13724 and HGNC:16832 and HGNC:18125 and HGNC:18303 and HGNC:851 and HGNC:854 and HGNC:855 and HGNC:856 and HGNC:861 and HGNC:863 and HGNC:864 and HGNC:865) or (HGNC:13527 and HGNC:13724 and HGNC:16832 and HGNC:18125 and HGNC:18303 and HGNC:851 and HGNC:854 and HGNC:855 and HGNC:856 and HGNC:861 and HGNC:863 and HGNC:864 and HGNC:866) or (HGNC:13527 and HGNC:13724 and HGNC:16832 and HGNC:18264 and HGNC:18265 and HGNC:18303 and HGNC:18481 and HGNC:851 and HGNC:853 and HGNC:855 and HGNC:857 and HGNC:861 and HGNC:863) or (HGNC:13527 and HGNC:13724 and HGNC:16832 and HGNC:18264 and HGNC:18265 and HGNC:18303 and HGNC:18481 and HGNC:851 and HGNC:854 and HGNC:855 and HGNC:857 and HGNC:861 and HGNC:863) or (HGNC:13527 and HGNC:13724 and HGNC:16832 and HGNC:18264 and HGNC:18265 and HGNC:18303 and HGNC:851 and HGNC:853 and HGNC:855 and HGNC:857 and HGNC:861 and HGNC:863 and HGNC:865) or (HGNC:13527 and HGNC:13724 and HGNC:16832 and HGNC:18264 and HGNC:18265 and HGNC:18303 and HGNC:851 and HGNC:853 and HGNC:855 and HGNC:857 and HGNC:861 and HGNC:863 and HGNC:866) or (HGNC:13527 and HGNC:13724 and HGNC:16832 and HGNC:18264 and HGNC:18265 and HGNC:18303 and HGNC:851 and HGNC:854 and HGNC:855 and HGNC:857 and HGNC:861 and HGNC:863 and HGNC:865) or (HGNC:13527 and HGNC:13724 and HGNC:16832 and HGNC:18264 and HGNC:18265 and HGNC:18303 and HGNC:851 and HGNC:854 and HGNC:855 and HGNC:857 and HGNC:861 and HGNC:863 and HGNC:866) or (HGNC:13527 and HGNC:13724 and HGNC:16832 and HGNC:18264 and HGNC:18303 and HGNC:18481 and HGNC:851 and HGNC:853 and HGNC:855 and HGNC:857 and HGNC:861 and HGNC:862 and HGNC:863) or (HGNC:13527 and HGNC:13724 and HGNC:16832 and HGNC:18264 and HGNC:18303 and HGNC:18481 and HGNC:851 and HGNC:853 and HGNC:855 and HGNC:857 and HGNC:861 and HGNC:863 and HGNC:864) or (HGNC:13527 and HGNC:13724 and HGNC:16832 and HGNC:18264 and HGNC:18303 and HGNC:18481 and HGNC:851 and HGNC:854 and HGNC:855 and HGNC:857 and HGNC:861 and HGNC:862 and HGNC:863) or (HGNC:13527 and HGNC:13724 and HGNC:16832 and HGNC:18264 and HGNC:18303 and HGNC:18481 and HGNC:851 and HGNC:854 and HGNC:855 and HGNC:857 and HGNC:861 and HGNC:863 and HGNC:864) or (HGNC:13527 and HGNC:13724 and HGNC:16832 and HGNC:18264 and HGNC:18303 and HGNC:851 and HGNC:853 and HGNC:855 and HGNC:857 and HGNC:861 and HGNC:862 and HGNC:863 and HGNC:865) or (HGNC:13527 and HGNC:13724 and HGNC:16832 and HGNC:18264 and HGNC:18303 and HGNC:851 and HGNC:853 and HGNC:855 and HGNC:857 and HGNC:861 and HGNC:862 and HGNC:863 and HGNC:866) or (HGNC:13527 and HGNC:13724 and HGNC:16832 and HGNC:18264 and HGNC:18303 and HGNC:851 and HGNC:853 and HGNC:855 and HGNC:857 and HGNC:861 and HGNC:863 and HGNC:864 and HGNC:865) or (HGNC:13527 and HGNC:13724 and HGNC:16832 and HGNC:18264 and HGNC:18303 and HGNC:851 and HGNC:853 and HGNC:855 and HGNC:857 and HGNC:861 and HGNC:863 and HGNC:864 and HGNC:866) or (HGNC:13527 and HGNC:13724 and HGNC:16832 and HGNC:18264 and HGNC:18303 and HGNC:851 and HGNC:854 and HGNC:855 and HGNC:857 and HGNC:861 and HGNC:862 and HGNC:863 and HGNC:865) or (HGNC:13527 and HGNC:13724 and HGNC:16832 and HGNC:18264 and HGNC:18303 and HGNC:851 and HGNC:854 and HGNC:855 and HGNC:857 and HGNC:861 and HGNC:862 and HGNC:863 and HGNC:866) or (HGNC:13527 and HGNC:13724 and HGNC:16832 and HGNC:18264 and HGNC:18303 and HGNC:851 and HGNC:854 and HGNC:855 and HGNC:857 and HGNC:861 and HGNC:863 and HGNC:864 and HGNC:865) or (HGNC:13527 and HGNC:13724 and HGNC:16832 and HGNC:18264 and HGNC:18303 and HGNC:851 and HGNC:854 and HGNC:855 and HGNC:857 and HGNC:861 and HGNC:863 and HGNC:864 and HGNC:866) or (HGNC:13527 and HGNC:13724 and HGNC:16832 and HGNC:18265 and HGNC:18303 and HGNC:18481 and HGNC:851 and HGNC:853 and HGNC:855 and HGNC:856 and HGNC:857 and HGNC:861 and HGNC:863) or (HGNC:13527 and HGNC:13724 and HGNC:16832 and HGNC:18265 and HGNC:18303 and HGNC:18481 and HGNC:851 and HGNC:854 and HGNC:855 and HGNC:856 and HGNC:857 and HGNC:861 and HGNC:863) or (HGNC:13527 and HGNC:13724 and HGNC:16832 and HGNC:18265 and HGNC:18303 and HGNC:851 and HGNC:853 and HGNC:855 and HGNC:856 and HGNC:857 and HGNC:861 and HGNC:863 and HGNC:865) or (HGNC:13527 and HGNC:13724 and HGNC:16832 and HGNC:18265 and HGNC:18303 and HGNC:851 and HGNC:853 and HGNC:855 and HGNC:856 and HGNC:857 and HGNC:861 and HGNC:863 and HGNC:866) or (HGNC:13527 and HGNC:13724 and HGNC:16832 and HGNC:18265 and HGNC:18303 and HGNC:851 and HGNC:854 and HGNC:855 and HGNC:856 and HGNC:857 and HGNC:861 and HGNC:863 and HGNC:865) or (HGNC:13527 and HGNC:13724 and HGNC:16832 and HGNC:18265 and HGNC:18303 and HGNC:851 and HGNC:854 and HGNC:855 and HGNC:856 and HGNC:857 and HGNC:861 and HGNC:863 and HGNC:866) or (HGNC:13527 and HGNC:13724 and HGNC:16832 and HGNC:18303 and HGNC:18481 and HGNC:851 and HGNC:853 and HGNC:855 and HGNC:856 and HGNC:857 and HGNC:861 and HGNC:862 and HGNC:863) or (HGNC:13527 and HGNC:13724 and HGNC:16832 and HGNC:18303 and HGNC:18481 and HGNC:851 and HGNC:853 and HGNC:855 and HGNC:856 and HGNC:857 and HGNC:861 and HGNC:863 and HGNC:864) or (HGNC:13527 and HGNC:13724 and HGNC:16832 and HGNC:18303 and HGNC:18481 and HGNC:851 and HGNC:854 and HGNC:855 and HGNC:856 and HGNC:857 and HGNC:861 and HGNC:862 and HGNC:863) or (HGNC:13527 and HGNC:13724 and HGNC:16832 and HGNC:18303 and HGNC:18481 and HGNC:851 and HGNC:854 and HGNC:855 and HGNC:856 and HGNC:857 and HGNC:861 and HGNC:863 and HGNC:864) or (HGNC:13527 and HGNC:13724 and HGNC:16832 and HGNC:18303 and HGNC:851 and HGNC:853 and HGNC:855 and HGNC:856 and HGNC:857 and HGNC:861 and HGNC:862 and HGNC:863 and HGNC:865) or (HGNC:13527 and HGNC:13724 and HGNC:16832 and HGNC:18303 and HGNC:851 and HGNC:853 and HGNC:855 and HGNC:856 and HGNC:857 and HGNC:861 and HGNC:862 and HGNC:863 and HGNC:866) or (HGNC:13527 and HGNC:13724 and HGNC:16832 and HGNC:18303 and HGNC:851 and HGNC:853 and HGNC:855 and HGNC:856 and HGNC:857 and HGNC:861 and HGNC:863 and HGNC:864 and HGNC:865) or (HGNC:13527 and HGNC:13724 and HGNC:16832 and HGNC:18303 and HGNC:851 and HGNC:853 and HGNC:855 and HGNC:856 and HGNC:857 and HGNC:861 and HGNC:863 and HGNC:864 and HGNC:866) or (HGNC:13527 and HGNC:13724 and HGNC:16832 and HGNC:18303 and HGNC:851 and HGNC:854 and HGNC:855 and HGNC:856 and HGNC:857 and HGNC:861 and HGNC:862 and HGNC:863 and HGNC:865) or (HGNC:13527 and HGNC:13724 and HGNC:16832 and HGNC:18303 and HGNC:851 and HGNC:854 and HGNC:855 and HGNC:856 and HGNC:857 and HGNC:861 and HGNC:862 and HGNC:863 and HGNC:866) or (HGNC:13527 and HGNC:13724 and HGNC:16832 and HGNC:18303 and HGNC:851 and HGNC:854 and HGNC:855 and HGNC:856 and HGNC:857 and HGNC:861 and HGNC:863 and HGNC:864 and HGNC:865) or (HGNC:13527 and HGNC:13724 and HGNC:16832 and HGNC:18303 and HGNC:851 and HGNC:854 and HGNC:855 and HGNC:856 and HGNC:857 and HGNC:861 and HGNC:863 and HGNC:864 and HGNC:866) or (HGNC:13527 and HGNC:16832 and HGNC:18125 and HGNC:18264 and HGNC:18265 and HGNC:18266 and HGNC:18303 and HGNC:18481 and HGNC:851 and HGNC:853 and HGNC:855 and HGNC:861 and HGNC:863) or (HGNC:13527 and HGNC:16832 and HGNC:18125 and HGNC:18264 and HGNC:18265 and HGNC:18266 and HGNC:18303 and HGNC:18481 and HGNC:851 and HGNC:854 and HGNC:855 and HGNC:861 and HGNC:863) or (HGNC:13527 and HGNC:16832 and HGNC:18125 and HGNC:18264 and HGNC:18265 and HGNC:18266 and HGNC:18303 and HGNC:851 and HGNC:853 and HGNC:855 and HGNC:861 and HGNC:863 and HGNC:865) or (HGNC:13527 and HGNC:16832 and HGNC:18125 and HGNC:18264 and HGNC:18265 and HGNC:18266 and HGNC:18303 and HGNC:851 and HGNC:853 and HGNC:855 and HGNC:861 and HGNC:863 and HGNC:866) or (HGNC:13527 and HGNC:16832 and HGNC:18125 and HGNC:18264 and HGNC:18265 and HGNC:18266 and HGNC:18303 and HGNC:851 and HGNC:854 and HGNC:855 and HGNC:861 and HGNC:863 and HGNC:865) or (HGNC:13527 and HGNC:16832 and HGNC:18125 and HGNC:18264 and HGNC:18265 and HGNC:18266 and HGNC:18303 and HGNC:851 and HGNC:854 and HGNC:855 and HGNC:861 and HGNC:863 and HGNC:866) or (HGNC:13527 and HGNC:16832 and HGNC:18125 and HGNC:18264 and HGNC:18266 and HGNC:18303 and HGNC:18481 and HGNC:851 and HGNC:853 and HGNC:855 and HGNC:861 and HGNC:862 and HGNC:863) or (HGNC:13527 and HGNC:16832 and HGNC:18125 and HGNC:18264 and HGNC:18266 and HGNC:18303 and HGNC:18481 and HGNC:851 and HGNC:853 and HGNC:855 and HGNC:861 and HGNC:863 and HGNC:864) or (HGNC:13527 and HGNC:16832 and HGNC:18125 and HGNC:18264 and HGNC:18266 and HGNC:18303 and HGNC:18481 and HGNC:851 and HGNC:854 and HGNC:855 and HGNC:861 and HGNC:862 and HGNC:863) or (HGNC:13527 and HGNC:16832 and HGNC:18125 and HGNC:18264 and HGNC:18266 and HGNC:18303 and HGNC:18481 and HGNC:851 and HGNC:854 and HGNC:855 and HGNC:861 and HGNC:863 and HGNC:864) or (HGNC:13527 and HGNC:16832 and HGNC:18125 and HGNC:18264 and HGNC:18266 and HGNC:18303 and HGNC:851 and HGNC:853 and HGNC:855 and HGNC:861 and HGNC:862 and HGNC:863 and HGNC:865) or (HGNC:13527 and HGNC:16832 and HGNC:18125 and HGNC:18264 and HGNC:18266 and HGNC:18303 and HGNC:851 and HGNC:853 and HGNC:855 and HGNC:861 and HGNC:862 and HGNC:863 and HGNC:866) or (HGNC:13527 and HGNC:16832 and HGNC:18125 and HGNC:18264 and HGNC:18266 and HGNC:18303 and HGNC:851 and HGNC:853 and HGNC:855 and HGNC:861 and HGNC:863 and HGNC:864 and HGNC:865) or (HGNC:13527 and HGNC:16832 and HGNC:18125 and HGNC:18264 and HGNC:18266 and HGNC:18303 and HGNC:851 and HGNC:853 and HGNC:855 and HGNC:861 and HGNC:863 and HGNC:864 and HGNC:866) or (HGNC:13527 and HGNC:16832 and HGNC:18125 and HGNC:18264 and HGNC:18266 and HGNC:18303 and HGNC:851 and HGNC:854 and HGNC:855 and HGNC:861 and HGNC:862 and HGNC:863 and HGNC:865) or (HGNC:13527 and HGNC:16832 and HGNC:18125 and HGNC:18264 and HGNC:18266 and HGNC:18303 and HGNC:851 and HGNC:854 and HGNC:855 and HGNC:861 and HGNC:862 and HGNC:863 and HGNC:866) or (HGNC:13527 and HGNC:16832 and HGNC:18125 and HGNC:18264 and HGNC:18266 and HGNC:18303 and HGNC:851 and HGNC:854 and HGNC:855 and HGNC:861 and HGNC:863 and HGNC:864 and HGNC:865) or (HGNC:13527 and HGNC:16832 and HGNC:18125 and HGNC:18264 and HGNC:18266 and HGNC:18303 and HGNC:851 and HGNC:854 and HGNC:855 and HGNC:861 and HGNC:863 and HGNC:864 and HGNC:866) or (HGNC:13527 and HGNC:16832 and HGNC:18125 and HGNC:18265 and HGNC:18266 and HGNC:18303 and HGNC:18481 and HGNC:851 and HGNC:853 and HGNC:855 and HGNC:856 and HGNC:861 and HGNC:863) or (HGNC:13527 and HGNC:16832 and HGNC:18125 and HGNC:18265 and HGNC:18266 and HGNC:18303 and HGNC:18481 and HGNC:851 and HGNC:854 and HGNC:855 and HGNC:856 and HGNC:861 and HGNC:863) or (HGNC:13527 and HGNC:16832 and HGNC:18125 and HGNC:18265 and HGNC:18266 and HGNC:18303 and HGNC:851 and HGNC:853 and HGNC:855 and HGNC:856 and HGNC:861 and HGNC:863 and HGNC:865) or (HGNC:13527 and HGNC:16832 and HGNC:18125 and HGNC:18265 and HGNC:18266 and HGNC:18303 and HGNC:851 and HGNC:853 and HGNC:855 and HGNC:856 and HGNC:861 and HGNC:863 and HGNC:866) or (HGNC:13527 and HGNC:16832 and HGNC:18125 and HGNC:18265 and HGNC:18266 and HGNC:18303 and HGNC:851 and HGNC:854 and HGNC:855 and HGNC:856 and HGNC:861 and HGNC:863 and HGNC:865) or (HGNC:13527 and HGNC:16832 and HGNC:18125 and HGNC:18265 and HGNC:18266 and HGNC:18303 and HGNC:851 and HGNC:854 and HGNC:855 and HGNC:856 and HGNC:861 and HGNC:863 and HGNC:866) or (HGNC:13527 and HGNC:16832 and HGNC:18125 and HGNC:18266 and HGNC:18303 and HGNC:18481 and HGNC:851 and HGNC:853 and HGNC:855 and HGNC:856 and HGNC:861 and HGNC:862 and HGNC:863) or (HGNC:13527 and HGNC:16832 and HGNC:18125 and HGNC:18266 and HGNC:18303 and HGNC:18481 and HGNC:851 and HGNC:853 and HGNC:855 and HGNC:856 and HGNC:861 and HGNC:863 and HGNC:864) or (HGNC:13527 and HGNC:16832 and HGNC:18125 and HGNC:18266 and HGNC:18303 and HGNC:18481 and HGNC:851 and HGNC:854 and HGNC:855 and HGNC:856 and HGNC:861 and HGNC:862 and HGNC:863) or (HGNC:13527 and HGNC:16832 and HGNC:18125 and HGNC:18266 and HGNC:18303 and HGNC:18481 and HGNC:851 and HGNC:854 and HGNC:855 and HGNC:856 and HGNC:861 and HGNC:863 and HGNC:864) or (HGNC:13527 and HGNC:16832 and HGNC:18125 and HGNC:18266 and HGNC:18303 and HGNC:851 and HGNC:853 and HGNC:855 and HGNC:856 and HGNC:861 and HGNC:862 and HGNC:863 and HGNC:865) or (HGNC:13527 and HGNC:16832 and HGNC:18125 and HGNC:18266 and HGNC:18303 and HGNC:851 and HGNC:853 and HGNC:855 and HGNC:856 and HGNC:861 and HGNC:862 and HGNC:863 and HGNC:866) or (HGNC:13527 and HGNC:16832 and HGNC:18125 and HGNC:18266 and HGNC:18303 and HGNC:851 and HGNC:853 and HGNC:855 and HGNC:856 and HGNC:861 and HGNC:863 and HGNC:864 and HGNC:865) or (HGNC:13527 and HGNC:16832 and HGNC:18125 and HGNC:18266 and HGNC:18303 and HGNC:851 and HGNC:853 and HGNC:855 and HGNC:856 and HGNC:861 and HGNC:863 and HGNC:864 and HGNC:866) or (HGNC:13527 and HGNC:16832 and HGNC:18125 and HGNC:18266 and HGNC:18303 and HGNC:851 and HGNC:854 and HGNC:855 and HGNC:856 and HGNC:861 and HGNC:862 and HGNC:863 and HGNC:865) or (HGNC:13527 and HGNC:16832 and HGNC:18125 and HGNC:18266 and HGNC:18303 and HGNC:851 and HGNC:854 and HGNC:855 and HGNC:856 and HGNC:861 and HGNC:862 and HGNC:863 and HGNC:866) or (HGNC:13527 and HGNC:16832 and HGNC:18125 and HGNC:18266 and HGNC:18303 and HGNC:851 and HGNC:854 and HGNC:855 and HGNC:856 and HGNC:861 and HGNC:863 and HGNC:864 and HGNC:865) or (HGNC:13527 and HGNC:16832 and HGNC:18125 and HGNC:18266 and HGNC:18303 and HGNC:851 and HGNC:854 and HGNC:855 and HGNC:856 and HGNC:861 and HGNC:863 and HGNC:864 and HGNC:866) or (HGNC:13527 and HGNC:16832 and HGNC:18264 and HGNC:18265 and HGNC:18266 and HGNC:18303 and HGNC:18481 and HGNC:851 and HGNC:853 and HGNC:855 and HGNC:857 and HGNC:861 and HGNC:863) or (HGNC:13527 and HGNC:16832 and HGNC:18264 and HGNC:18265 and HGNC:18266 and HGNC:18303 and HGNC:18481 and HGNC:851 and HGNC:854 and HGNC:855 and HGNC:857 and HGNC:861 and HGNC:863) or (HGNC:13527 and HGNC:16832 and HGNC:18264 and HGNC:18265 and HGNC:18266 and HGNC:18303 and HGNC:851 and HGNC:853 and HGNC:855 and HGNC:857 and HGNC:861 and HGNC:863 and HGNC:865) or (HGNC:13527 and HGNC:16832 and HGNC:18264 and HGNC:18265 and HGNC:18266 and HGNC:18303 and HGNC:851 and HGNC:853 and HGNC:855 and HGNC:857 and HGNC:861 and HGNC:863 and HGNC:866) or (HGNC:13527 and HGNC:16832 and HGNC:18264 and HGNC:18265 and HGNC:18266 and HGNC:18303 and HGNC:851 and HGNC:854 and HGNC:855 and HGNC:857 and HGNC:861 and HGNC:863 and HGNC:865) or (HGNC:13527 and HGNC:16832 and HGNC:18264 and HGNC:18265 and HGNC:18266 and HGNC:18303 and HGNC:851 and HGNC:854 and HGNC:855 and HGNC:857 and HGNC:861 and HGNC:863 and HGNC:866) or (HGNC:13527 and HGNC:16832 and HGNC:18264 and HGNC:18266 and HGNC:18303 and HGNC:18481 and HGNC:851 and HGNC:853 and HGNC:855 and HGNC:857 and HGNC:861 and HGNC:862 and HGNC:863) or (HGNC:13527 and HGNC:16832 and HGNC:18264 and HGNC:18266 and HGNC:18303 and HGNC:18481 and HGNC:851 and HGNC:853 and HGNC:855 and HGNC:857 and HGNC:861 and HGNC:863 and HGNC:864) or (HGNC:13527 and HGNC:16832 and HGNC:18264 and HGNC:18266 and HGNC:18303 and